65058.66 (emmamglass/PATHGENN): Vitamin B6 metabolism
Organism: Corynebacterium ulcerans
7 reactions and 4 genes.
The model file names no subsystems; reactions are grouped by the subsystem or pathway that their identifiers have in BiGG, VMH, KEGG or MetaCyc, so a group may be only a fragment of its pathway.
Identifiers like cul:CULC22_01624 are KEGG genes, often of other species, which seem to stand in for this genome's matching genes.

reaction | equation | compartment | EC | gene rule | PMID
Rxnbwi-11.D | Pyridoxal + ATP <=> Pyridoxal phosphate + ADP + H+ | cytosol | 2.7.1.35 | cul:CULC22_01624 | -
2.7.1.35 (Plastidal) | Pyridoxol + ATP <=> Pyridoxine phosphate + ADP + H+ | cytosol | 2.7.1.-, 2.7.1.35 | cul:CULC22_01624 | -
2.7.1.35 (Plastidal) | PM + ATP <=> Pyridoxamine phosphate + ADP + H+ | cytosol | 2.7.1.35 | cul:CULC22_01624 | -
O-Phospho-4-hydroxy-L-threonine phospho-lyase (adding water) | 4-(Phosphonooxy)-threonine + H2O => 4-Hydroxy-L-threonine + Phosphate | cytosol | 4.2.3.1 | cun:Cul210932_1648 | -
NAD-dependent threonine 4-phosphate dehydrogenase | NAD + 4-(Phosphonooxy)-threonine <=> 2-Amino-3-oxo-4-phosphonooxybutyrate + NADH + H+ | cytosol | 1.1.1.262 | rhj:HZY79_12550 | -
rxn05116 | H+ + 2-Amino-3-oxo-4-phosphonooxybutyrate => 3-Amino-2-oxopropyl phosphate + CO2 | cytosol | - | rhj:HZY79_12550 | -
O-Phospho-4-hydroxy-L-threonine:2-oxoglutarate aminotransferase | 4-(Phosphonooxy)-threonine + 2-Oxoglutarate <=> 2-Oxo-3-hydroxy-4-phosphobutanoate + L-Glutamate | cytosol | 2.6.1.52 | cun:Cul210932_0681 | -